gapfilled_cpd15533_c0 (C-CoMP-STC/GEM-mit1002): Valine, leucine and isoleucine degradation
Organism: an organism or community that the file does not name
23 reactions and 19 genes.
The model file names no subsystems; reactions are grouped by the subsystem or pathway that their identifiers have in BiGG, VMH, KEGG or MetaCyc, so a group may be only a fragment of its pathway.

- NAD + 2-methyl-3-hydroxy-butyryl-CoA <=> NADH + H+ + 2-Methylacetoacetyl-CoA in the cytosol. (2S,3S)-3-hydroxy-2-methylbutanoyl-CoA:NAD+ oxidoreductase (EC 1.1.1.178, 1.1.1.35), encoded by 1681 or 1248 or 555.
- Acetyl-CoA + Propionyl-CoA <=> CoA + 2-Methylacetoacetyl-CoA in the cytosol. acetyl-CoA:propanoyl-CoA 2-C-acetyltransferase (EC 2.3.1.16, 2.3.1.9), encoded by 1682 or 554 or 1247.
- Dihydrolipoamide + Isobutyryl-CoA <=> CoA + S-(2-Methylpropionyl)-dihydrolipoamide in the cytosol. 2-methylpropanoyl-CoA:enzyme N6-(dihydrolipoyl)lysine S-(2-methylpropanoyl)transferase (EC 2.3.1.168), encoded by 1935.
- Lipoamide + 2-Methyl-1-hydroxypropyl-TPP <=> TPP + S-(2-Methylpropionyl)-dihydrolipoamide in the cytosol. rxn07431 (EC 1.2.4.4), encoded by 1934 and 1933.
- TPP + H+ + 3MOP => CO2 + 2-Methyl-1-hydroxybutyl-TPP in the cytosol. rxn07434 (EC 1.2.4.4), encoded by 1934 and 1933.
- Lipoamide + 2-Methyl-1-hydroxybutyl-TPP <=> TPP + S-(2-Methylbutanoyl)-dihydrolipoamide-E in the cytosol. rxn07435 (EC 1.2.4.4), encoded by 1934 and 1933.
- Lipoamide + 3-Methyl-1-hydroxybutyl-TPP <=> TPP + S-(3-Methylbutanoyl)-dihydrolipoamide-E in the cytosol. rxn07433 (EC 1.2.4.4), encoded by 1934 and 1933.
- TPP + H+ + 3-Methyl-2-oxobutanoate => CO2 + 2-Methyl-1-hydroxypropyl-TPP in the cytosol. rxn07430 (EC 1.2.4.4), encoded by 1934 and 1933.
- TPP + H+ + 4MOP => CO2 + 3-Methyl-1-hydroxybutyl-TPP in the cytosol. rxn07432 (EC 1.2.4.4), encoded by 1934 and 1933.
- Dihydrolipoamide + Isovaleryl-CoA <=> CoA + S-(3-Methylbutanoyl)-dihydrolipoamide-E in the cytosol. 3-methylbutanoyl-CoA:enzyme N6-(dihydrolipoyl)lysine S-(3-methylbutanoyl)transferase (EC 2.3.1.168), encoded by 1935.
- Dihydrolipoamide + 2-Methylbutyryl-CoA <=> CoA + S-(2-Methylbutanoyl)-dihydrolipoamide-E in the cytosol. (S)-2-methylbutanoyl-CoA:enzyme N6-(dihydrolipoyl)lysine S-(2-methylbutanoyl)transferase (EC 2.3.1.168), encoded by 1935.
- HMG-CoA <=> H2O + 3-Methylglutaconyl-CoA in the cytosol. (S)-3-Hydroxy-3-methylglutaryl-CoA hydro-lyase (trans-3-methylglutaconyl-CoA-forming) (EC 4.2.1.18), encoded by 1603.
- 2-Oxoglutarate + L-Isoleucine <=> L-Glutamate + 3MOP in the cytosol. L-Isoleucine:2-oxoglutarate aminotransferase (EC 2.6.1.42), encoded by 359.
- 2-Oxoglutarate + L-Valine <=> L-Glutamate + 3-Methyl-2-oxobutanoate in the cytosol. L-Valine:2-oxoglutarate aminotransferase (EC 2.6.1.42, 2.6.1.6), encoded by 359.
- 2-Oxoglutarate + L-Leucine <=> L-Glutamate + 4MOP in the cytosol. L-Leucine:2-oxoglutarate aminotransferase (EC 2.6.1.42, 2.6.1.6, 2.6.1.67), encoded by 359.
- H2O + NAD + L-Leucine <=> NADH + NH3 + H+ + 4MOP in the cytosol. L-leucine:NAD+ oxidoreductase(deaminating) (EC 1.4.1.9), encoded by 1120.
- H2O + NAD + L-Valine <=> NADH + NH3 + H+ + 3-Methyl-2-oxobutanoate in the cytosol. L-Valine:NAD+ oxidoreductase(deaminating) (EC 1.4.1.-, 1.4.1.23, 1.4.1.9), encoded by 1120.
- H2O + Methacrylyl-CoA <=> (S)-3-Hydroxyisobutyryl-CoA in the cytosol. (S)-3-Hydroxyisobutyryl-CoA hydro-lyase (EC 4.2.1.17), encoded by 1273 or 555 or 2174 or 1681 or 1248 or 2481.
- H2O + (S)-3-Hydroxyisobutyryl-CoA => CoA + H+ + 3-Hydroxyisobutyrate in the cytosol. (S)-3-Hydroxyisobutyryl-CoA hydrolase (EC 3.1.2.4), encoded by 1900.
- 2-methyl-3-hydroxy-butyryl-CoA <=> H2O + Tiglyl-CoA in the cytosol. (2S,3S)-3-Hydroxy-2-methylbutanoyl-CoA hydro-liase (EC 4.2.1.17), encoded by 1273 or 555 or 2174 or 1681 or 1248 or 2481.
- FADH2 + Dimethylacryloyl-CoA => FAD + H+ + Isovaleryl-CoA in the cytosol. 3-Methylbutanoyl-CoA:(acceptor) 2,3-oxidoreductase (EC 1.3.8.4, 1.3.99.10, 1.3.99.3), encoded by 1605.
- ATP + H2CO3 + Dimethylacryloyl-CoA => ADP + Phosphate + H+ + 3-Methylglutaconyl-CoA in the cytosol. 3-Methylcrotonoyl-CoA:carbon-dioxide ligase (ADP-forming) (EC 6.4.1.4), encoded by 1604 or 1602.
- ATP + Propionyl-CoA + H2CO3 => ADP + Phosphate + H+ + D-methylmalonyl-CoA in the cytosol. Propanoyl-CoA:carbon-dioxide ligase (ADP-forming) (EC 6.4.1.3), no gene assigned.

Genes: 1934, 1933, 1900, 1681, 1248, 555, 1935, 1603, 359, 1120, 1273, 2174, 2481, 1605, 1604, 1602, 1682, 554, 1247